pair8_60-340REF (csiro/PLUM): Amino Acid Metabolism
Organism: Pseudomonas aeruginosa PAO1
7 reactions.
The model file names no subsystems; reactions are grouped by the subsystem or pathway that their identifiers have in BiGG, VMH, KEGG or MetaCyc, so a group may be only a fragment of its pathway.

- LL-2,6-Diaminoheptanedioate + 2-Oxoglutarate => L-Glutamate + H2O + H+ + 2,3,4,5-Tetrahydrodipicolinate in the cytosol. LL-diaminopimelate aminotransferase (EC 2.6.1.83), no gene assigned.
- H2O + Adenosine 3',5'-bisphosphate => AMP + H+ + Phosphate in the cytosol. 3',5'-bisphosphate nucleotidase, no gene assigned.
- (S)-2-Acetolactate => 2-Oxo-3-hydroxyisovalerate in the cytosol. 2-Acetolactate methylmutase, no gene assigned.
- 3-Carboxy-2-hydroxy-4-methylpentanoate + Nicotinamide adenine dinucleotide => (2S)-2-isopropyl-3-oxosuccinate + H+ + Nicotinamide adenine dinucleotide - reduced in the cytosol. 3-isopropylmalate dehydrogenase, no gene assigned.
- Shikimate + ATP => Shikimate 5-phosphate + ADP in the cytosol. Shikimate kinase, no gene assigned.
- N6 Acetyl LL 2 6 diaminoheptanedioate + 2-Oxoglutarate + H+ => N Acetyl L 2 amino 6 oxopimelate C9H11NO6 + L-Glutamate in the cytosol. Acetyldiaminopimelate transaminase, no gene assigned.
- L-Citrulline + L-Aspartate + ATP => N(omega)-(L-Arginino)succinate + AMP + Diphosphate in the cytosol. Argininosuccinate synthase, reversible, no gene assigned.